Glycerolipid metabolism - Aggregatibacter actinomycetemcomitans D7S-1
KEGG pathway aan00561
Organism: Aggregatibacter actinomycetemcomitans D7S-1 (Prokaryotes > Bacteria > other Gammaproteobacteria > Aggregatibacter)
The steps and any description are KEGG's general ones. This genome's genes are matched to them by orthology.
Class: Metabolism > Lipid metabolism

## Reactions
sn-Glycerol 3-phosphate => 1-Acyl-sn-glycerol 3-phosphate. sn-Glycerol 3-phosphate + Acyl-CoA <=> 1-Acyl-sn-glycerol 3-phosphate + CoA (R00851, EC 2.3.1.15). Catalysed by glycerol-3-phosphate O-acyltransferase: D7S_00854.
1-Acyl-sn-glycerol 3-phosphate => Phosphatidate. Phosphatidate + CoA <=> 1-Acyl-sn-glycerol 3-phosphate + Acyl-CoA (R02241, EC 2.3.1.51). Catalysed by 1-acyl-sn-glycerol-3-phosphate acyltransferase: D7S_01983.
Acyl phosphate + sn-Glycerol 3-phosphate => 1-Acyl-sn-glycerol 3-phosphate. Acyl phosphate + sn-Glycerol 3-phosphate <=> 1-Acyl-sn-glycerol 3-phosphate + Orthophosphate (R12241, EC 2.3.1.275). Catalysed by acyl phosphate:glycerol-3-phosphate acyltransferase: D7S_01911.
1,2-Diacyl-sn-glycerol => Phosphatidate. ATP + 1,2-Diacyl-sn-glycerol <=> ADP + Phosphatidate (R02240, EC 2.7.1.107). Catalysed by diacylglycerol kinase (ATP): D7S_01066.
D-Glycerate => 2-Phospho-D-glycerate. D-Glycerate + ATP <=> 2-Phospho-D-glycerate + ADP (R08572, EC 2.7.1.165). Catalysed by glycerate 2-kinase: D7S_01734.
Acyl-[acyl-carrier protein] => Acyl phosphate. Acyl-[acyl-carrier protein] + Orthophosphate <=> Acyl phosphate + Acyl-carrier protein (R12240, EC 2.3.1.274). Catalysed by phosphate acyltransferase: D7S_01183.
